Alternate Carbon Metabolism in an organism or community that the file does not name
Subsystem of SRR9222173.asm1 (Gibbons-Lab/2021_microbiome_course_data), a genome-scale metabolic model of an organism or community that the file does not name. It holds 126 reactions and 109 genes.
The model file names no subsystems; reactions are grouped by the subsystem or pathway that their identifiers have in BiGG, VMH, KEGG or MetaCyc, so a group may be only a fragment of its pathway.

reaction | equation | compartment | EC | gene rule | PMID
13PPDH2: 1,3-propanediol dehydrogenase | 3-Hydroxypropanal + H+ + NADPH <-> 1,3-Propanediol + NADP+ | cytosol | - | k141_82_8 | -
2DGLCNRx: 2-dehydro-D-gluconate reductase (NADH) | 2-Dehydro-D-gluconate + H+ + NADH -> D-Gluconate + NAD+ | cytosol | - | k141_4_35 | -
5DKGR: 5-keto-D-gluconate 5-reductase | D-Gluconate + NAD+ <-> 5-Dehydro-D-gluconate + H+ + NADH | cytosol | - | - | -
IDOND: L-idonate 5-dehydrogenase | 5-Dehydro-D-gluconate + H+ + NADH <-> L-Idonate + NAD+ | cytosol | 1.1.1.264, 1.1.1.366 | - | -
2DGLCNRy: 2-dehydro-D-gluconate reductase (NADPH) | 2-Dehydro-D-gluconate + H+ + NADPH -> D-Gluconate + NADP+ | cytosol | 1.1.1.215 | k141_4_35 | -
AAMYL: Alpha-amylase | 1,4-alpha-D-glucan -> Maltohexaose | cytosol | - | k141_82_178 | -
AMALT4: Amylomaltase (maltohexaose) | Maltose + Maltohexaose -> D-Glucose + Maltoheptaose | cytosol | 2.4.1.25 | k141_17_19 | -
XYLI2: Xylose isomerase | D-Glucose <-> D-Fructose | cytosol | 5.3.1.5 | k141_82_97 | -
HEX7: Hexokinase (D-fructose:ATP) | ATP + D-Fructose -> ADP + D-Fructose 6-phosphate + H+ | cytosol | 2.7.1.1, 2.7.1.4 | k141_15_58 or k141_23_38 or k141_26_62 or k141_48_541 or k141_4_54 or k141_65_15 or k141_82_550 | -
ALLULPE: Allulose 6-phosphate epimerase | Allulose 6-phosphate <-> D-Fructose 6-phosphate | cytosol | 5.1.3.- | k141_15_100 | -
F6PP: D-fructose 6-phosphate phosphatase | D-Fructose 6-phosphate + H2O -> D-Fructose + Phosphate | cytosol | - | k141_82_435 | -
MAN6PI: Mannose-6-phosphate isomerase | D-Mannose 6-phosphate <-> D-Fructose 6-phosphate | cytosol | 5.3.1.8 | k141_23_11 or k141_48_251 or k141_74_34 | -
MLTG5: Maltodextrin glucosidase (maltoheptaose) | H2O + Maltoheptaose -> D-Glucose + Maltohexaose | cytosol | 3.2.1.20 | k141_48_335 or k141_72_107 or k141_82_177 | -
MLTG4: Maltodextrin glucosidase (maltohexaose) | H2O + Maltohexaose -> D-Glucose + Maltopentaose | cytosol | 3.2.1.20 | k141_48_335 or k141_72_107 or k141_82_177 | -
AMALT3: Amylomaltase (maltopentaose) | Maltose + Maltopentaose -> D-Glucose + Maltohexaose | cytosol | 2.4.1.25 | k141_17_19 | -
MLTP2: Maltodextrin phosphorylase (maltohexaose) | Maltohexaose + Phosphate <-> D-Glucose 1-phosphate + Maltopentaose | cytosol | 2.4.1.1 | k141_77_366 | -
MLTP1: Maltodextrin phosphorylase (maltopentaose) | Maltopentaose + Phosphate <-> D-Glucose 1-phosphate + Maltotetraose | cytosol | 2.4.1.1 | k141_77_366 | -
MLTP3: Maltodextrin phosphorylase (maltoheptaose) | Maltoheptaose + Phosphate <-> D-Glucose 1-phosphate + Maltohexaose | cytosol | 2.4.1.1 | k141_77_366 | -
PGMT: Phosphoglucomutase | D-Glucose 1-phosphate <-> D-Glucose 6-phosphate | cytosol | 5.4.2.2, 5.4.2.5, 5.4.2.8 | k141_15_96 or k141_32_114 or k141_76_81 or k141_77_273 | -
TRE6PS: Alpha,alpha-trehalose-phosphate synthase (UDP-forming) | D-Glucose 6-phosphate + UDPglucose -> H+ + Alpha,alpha'-Trehalose 6-phosphate + UDP | cytosol | 2.4.1.15 | k141_55_3 | -
TRE6PH: Trehalose-6-phosphate hydrolase | H2O + Alpha,alpha'-Trehalose 6-phosphate -> D-Glucose 6-phosphate + D-Glucose | cytosol | 3.2.1.122, 3.2.1.93 | k141_82_177 | -
TRE6PP: Trehalose-phosphatase | H2O + Alpha,alpha'-Trehalose 6-phosphate -> Phosphate + Trehalose | cytosol | 3.1.3.12 | k141_48_545 or k141_55_3 | -
MTI: Maltose trehalose isomerase | Trehalose <-> Maltose | cytosol | 5.4.99.16 | k141_82_177 | -
AMALT1: Amylomaltase (maltotriose) | Maltose + Maltotriose -> D-Glucose + Maltotetraose | cytosol | 2.4.1.25 | k141_17_19 | -
AMALT2: Amylomaltase (maltotetraose) | Maltose + Maltotetraose -> D-Glucose + Maltopentaose | cytosol | 2.4.1.25 | k141_17_19 | -
MLTG3: Maltodextrin glucosidase (maltopentaose) | H2O + Maltopentaose -> D-Glucose + Maltotetraose | cytosol | 3.2.1.20, 3.2.1.74 | k141_48_335 or k141_72_107 or k141_82_177 | -
MLTG2: Maltodextrin glucosidase (maltotetraose) | H2O + Maltotetraose -> D-Glucose + Maltotriose | cytosol | - | k141_48_335 or k141_72_107 or k141_82_177 | -
MLTG1: Maltodextrin glucosidase (maltotriose) | H2O + Maltotriose -> D-Glucose + Maltose | cytosol | 3.2.1.20 | k141_48_335 or k141_72_107 or k141_82_177 | -
ACGAM1PPpp: N-acetyl-D-glucosamine 1-phosphatase (periplasm) | N-Acetyl-D-glucosamine 1-phosphate + H2O -> N-Acetyl-D-glucosamine + Phosphate | periplasm | 3.1.3.10 | - | -
ACM6PH: N-acetylmuramate 6-phosphate hydrolase | N-acetylmuramate 6-phosphate + H2O -> N-Acetyl-D-glucosamine 6-phosphate + D-Lactate | cytosol | 4.2.1.126 | k141_17_98 | -
AGDC: N-acetylglucosamine-6-phosphate deacetylase | N-Acetyl-D-glucosamine 6-phosphate + H2O -> Acetate + D-Glucosamine 6-phosphate | cytosol | 3.5.1.25 | k141_32_23 or k141_72_164 | -
G6PDA: Glucosamine-6-phosphate deaminase | D-Glucosamine 6-phosphate + H2O -> D-Fructose 6-phosphate + Ammonium | cytosol | 3.5.99.6 | k141_48_311 | -
AMANAPEr: N-acetylmannosamine 6-phosphate epimerase | N-Acetyl-D-mannosamine 6-phosphate <-> N-Acetyl-D-glucosamine 6-phosphate | cytosol | 5.1.3.9 | k141_77_533 | -
ACNML: N-Acetylneuraminate lyase | N-Acetylneuraminate -> N-Acetyl-D-mannosamine + Pyruvate | cytosol | 4.1.3.3 | k141_4_53 | -
AMANK: N-acetyl-D-mannosamine kinase | N-Acetyl-D-mannosamine + ATP -> N-Acetyl-D-mannosamine 6-phosphate + ADP + H+ | cytosol | 2.7.1.60 | k141_39_10 or k141_65_15 or k141_77_534 | -
MCITL2: Methylisocitrate lyase | Methylisocitrate <-> Pyruvate + Succinate | cytosol | 4.1.3.30 | - | -
OCOAT2r: 3-oxoacid CoA-transferase (Succinyl-CoA: 3-methylbutanoate) | 3-Methylbutanoic acid + Succinyl-CoA <-> Isovaleryl-CoA + Succinate | cytosol | - | k141_77_17 | -
MBCOAi: 3-Methylbutanoyl-CoA:(acceptor) 2,3-oxidoreductase | FAD + Isovaleryl-CoA <-> 3-Methylbut-2-enoyl-CoA + FADH2 | cytosol | 1.3.8.4, 1.3.8.7, 1.3.99.10 | k141_14_70 | -
PPCSCT: Propanoyl-CoA: succinate CoA-transferase | Propanoyl-CoA + Succinate -> Propionate (n-C3:0) + Succinyl-CoA | cytosol | 2.8.3.1 | k141_77_17 | -
ACCOAL: Acetate-CoA ligase (ADP-forming) | ATP + CoA + Propionate (n-C3:0) -> ADP + Phosphate + Propanoyl-CoA | cytosol | 6.2.1.13 | k141_48_245 or k141_77_180 | -
MCITS: 2-methylcitrate synthase | H2O + Oxaloacetate + Propanoyl-CoA -> 2-Methylcitrate + CoA + H+ | cytosol | 2.3.3.5 | k141_82_380 | -
MCITD: 2-methylcitrate dehydratase | 2-Methylcitrate -> Cis-2-Methylaconitate + H2O | cytosol | 4.2.1.79 | - | -
MICITDr: 2-methylisocitrate dehydratase | Cis-2-Methylaconitate + H2O <-> Methylisocitrate | cytosol | 4.2.1.99 | k141_82_378 | -
PTA2: Phosphate acetyltransferase | Phosphate + Propanoyl-CoA -> CoA + Propanoyl phosphate | cytosol | 2.3.1.222, 2.3.1.8 | k141_23_20 or k141_48_546 | -
PPAKr: Propionate kinase | ADP + Propanoyl phosphate <-> ATP + Propionate (n-C3:0) | cytosol | 2.7.2.15 | k141_48_545 | -
MMM: Methylmalonyl-CoA mutase | Succinyl-CoA -> (S)-Methylmalonyl-CoA | cytosol | - | k141_77_138 | -
MMCD: Methylmalonyl-CoA decarboxylase | H+ + (S)-Methylmalonyl-CoA -> CO2 + Propanoyl-CoA | cytosol | 4.1.1.41, 4.1.1.9 | k141_32_93 | -
MME: Methylmalonyl-CoA epimerase | (R)-Methylmalonyl-CoA <-> (S)-Methylmalonyl-CoA | cytosol | 5.1.99.1 | k141_32_92 | -
MMM2: Methylmalonyl-CoA mutase | Succinyl-CoA -> (R)-Methylmalonyl-CoA | cytosol | 5.4.99.2 | k141_77_138 or (k141_77_137 and k141_77_138) | -
ALCD4: Alcohol dehydrogenase (butanol) | Butanol + NAD+ <-> Butanal + H+ + NADH | cytosol | 1.1.1.- | k141_82_8 | -
ALDD4: Aldehyde dehydrogenase (butanal, NAD) | Butanal + H2O + NAD+ -> Butyrate (n-C4:0) + 2 H+ + NADH | cytosol | - | - | -
BUTCT: Acetyl-CoA:butyrate-CoA transferase | Acetyl-CoA + Butyrate (n-C4:0) -> Acetate + Butanoyl-CoA | cytosol | 2.8.3.8 | - | -
ALDD19xr: Aldehyde dehydrogenase (phenylacetaldehyde, NAD) | H2O + NAD+ + Phenylacetaldehyde <-> 2 H+ + NADH + Phenylacetic acid | cytosol | 1.2.1.39, 1.2.1.5 | k141_77_184 | -
PACCOAL: Phenylacetate-CoA ligase | ATP + CoA + Phenylacetic acid -> AMP + Phenylacetyl-CoA + Diphosphate | cytosol | 6.2.1.30 | k141_82_496 | -
PACOAT: Phenylacetyl-CoA thioesterase | H2O + Phenylacetyl-CoA -> CoA + H+ + Phenylacetic acid | cytosol | - | - | -
ALDD3y: Aldehyde dehydrogenase (propanal, NADP) | H2O + NADP+ + Propanal -> 2 H+ + NADPH + Propionate (n-C3:0) | cytosol | - | k141_82_8 | -
ALLK: Allose kinase | D-Allose + ATP -> ADP + D-Allose 6-phosphate + H+ | cytosol | 2.7.1.55 | k141_39_10 | -
ALLPI: Allose 6-phosphate isomerase | D-Allose 6-phosphate <-> Allulose 6-phosphate | cytosol | 5.3.1.6 | - | -
CDGUNPD: 3,5-cyclic-nucleotide phosphodiesterase | Cyclic diguanosine monophosphate + H2O -> 5-Phosphoguanylyl(3->5)guanosine + H+ | cytosol | - | k141_17_131 or k141_26_121 or k141_48_573 or k141_82_586 | -
DKGLCNR1: 2,5-diketo-D-gluconate reductase | 2,5-diketo-D-gluconate + H+ + NADPH -> 2-Dehydro-L-gulonate + NADP+ | cytosol | - | k141_73_29 or k141_82_490 | -
2DGULRGx: 2-Dehydro-L-gulonate reductase to gluconate (NADH) | 2-Dehydro-L-gulonate + H+ + NADH -> D-Gluconate + NAD+ | cytosol | - | k141_4_35 | -
2DGULRGy: 2-Dehydro-L-gulonate reductase to gluconate (NADPH) | 2-Dehydro-L-gulonate + H+ + NADPH -> D-Gluconate + NADP+ | cytosol | - | k141_4_35 | -
2DGULRx: 2-dehydro-L-gulonate reductase (NADH) | 2-Dehydro-L-gulonate + H+ + NADH -> L-Idonate + NAD+ | cytosol | - | k141_4_35 | -
2DGULRy: 2-dehydro-L-gulonate reductase (NADPH) | 2-Dehydro-L-gulonate + H+ + NADPH -> L-Idonate + NADP+ | cytosol | - | k141_4_35 | -
DKGLCNR2x: 2,5-diketo-D-gluconate reductase (NADH) | 2,5-diketo-D-gluconate + H+ + NADH -> 5-Dehydro-D-gluconate + NAD+ | cytosol | - | k141_4_35 | -
DKGLCNR2y: 2,5-diketo-D-gluconate reductase (NADPH) | 2,5-diketo-D-gluconate + H+ + NADPH -> 5-Dehydro-D-gluconate + NADP+ | cytosol | 1.1.1.215 | k141_4_35 | -
DRBK: Deoxyribokinase | ATP + Deoxyribose -> 2-Deoxy-D-ribose 5-phosphate + ADP + H+ | cytosol | 2.7.1.15 | k141_15_58 | -
DRPA: Deoxyribose-phosphate aldolase | 2-Deoxy-D-ribose 5-phosphate -> Acetaldehyde + Glyceraldehyde 3-phosphate | cytosol | 4.1.2.4 | k141_4_23 | -
ALDD2x: Aldehyde dehydrogenase (acetaldehyde, NAD) | Acetaldehyde + H2O + NAD+ -> Acetate + 2 H+ + NADH | cytosol | 1.2.1.3, 1.2.1.5 | k141_77_184 or k141_77_284 | -
ALDD2y: Aldehyde dehydrogenase (acetaldehyde, NADP) | Acetaldehyde + H2O + NADP+ -> Acetate + 2 H+ + NADPH | cytosol | 1.2.1.-, 1.2.1.4, 1.2.1.5 | k141_32_67 or k141_77_184 or k141_82_8 | -
GAPP: Glyceraldehyde-3-phosphate phosphatase | Glyceraldehyde 3-phosphate + H2O -> D-Glyceraldehyde + Phosphate | cytosol | - | k141_82_498 | -
ALCD19: Alcohol dehydrogenase (glycerol) | D-Glyceraldehyde + H+ + NADH <-> Glycerol + NAD+ | cytosol | 1.1.1.21, 1.1.1.72 | k141_77_223 or k141_82_8 | -
GLYK: Glycerol kinase | ATP + Glycerol -> ADP + Glycerol 3-phosphate + H+ | cytosol | 2.7.1.30 | k141_84_18 | -
G3PD2: Glycerol-3-phosphate dehydrogenase (NADP) | Glycerol 3-phosphate + NADP+ <-> Dihydroxyacetone phosphate + H+ + NADPH | cytosol | 1.1.1.94 | k141_32_111 | -
ALKP: Alkaline phosphatase | Dihydroxyacetone phosphate + H2O -> Dihydroxyacetone + Phosphate | cytosol | 3.1.3.1, 3.1.3.2 | k141_72_196 or k141_82_157 | -
DHAPT: Dihydroxyacetone phosphotransferase | Dihydroxyacetone + Phosphoenolpyruvate -> Dihydroxyacetone phosphate + Pyruvate | cytosol | 2.7.1.121 | k141_27_13 or (k141_27_13 and k141_82_335) | -
RMPA: Rhamnulose-1-phosphate aldolase | L-Rhamnulose 1-phosphate <-> Dihydroxyacetone phosphate + L-Lactaldehyde | cytosol | 4.1.2.19 | k141_82_609 or k141_82_612 | -
TGBPA: Tagatose-bisphosphate aldolase | D-Tagatose 1,6-biphosphate <-> Dihydroxyacetone phosphate + Glyceraldehyde 3-phosphate | cytosol | 4.1.2.40 | k141_77_451 | -
LCADi: Lactaldehyde dehydrogenase | H2O + L-Lactaldehyde + NAD+ -> 2 H+ + L-Lactate + NADH | cytosol | 1.2.1.22 | k141_77_284 | -
LCARS: Lacaldehyde reductase (S-propane-1,2-diol forming) | H+ + L-Lactaldehyde + NADH <-> (S)-Propane-1,2-diol + NAD+ | cytosol | 1.1.1.77 | k141_82_8 | -
DTARTD: D(-)-tartrate dehydratase | D-tartrate -> H2O + Oxaloacetate | cytosol | 4.2.1.81 | k141_45_100 | -
F1PP: D-fructose 1-phosphate phosphatase | D-Fructose 1-phosphate + H2O -> D-Fructose + Phosphate | cytosol | - | k141_82_435 | -
FFSD: Beta-fructofuranosidase | H2O + Sucrose 6-phosphate -> D-Fructose + D-Glucose 6-phosphate | cytosol | 3.2.1.26 | k141_48_542 | -
FRUK: Fructose-1-phosphate kinase | ATP + D-Fructose 1-phosphate -> ADP + D-Fructose 1,6-bisphosphate + H+ | cytosol | 2.7.1.56 | k141_15_58 or k141_48_541 | -
GALS3: A-galactosidase (melibiose) | H2O + Melibiose -> D-Galactose + D-Glucose | cytosol | 3.2.1.22 | k141_14_84 or k141_17_107 or k141_48_335 or k141_72_107 | -
GALKr: Galactokinase | ATP + D-Galactose <-> ADP + Alpha-D-Galactose 1-phosphate + H+ | cytosol | 2.7.1.6 | k141_15_68 | -
GUI2: Glucuronate isomerase (D-galacturonate) | D-Galacturonate <-> D-Tagaturonate | cytosol | 5.3.1.12 | k141_65_81 | -
HPYRI: Hydroxypyruvate isomerase | Hydroxypyruvate <-> 2-Hydroxy-3-oxopropanoate | cytosol | 5.3.1.22 | k141_15_42 | -
TRSARr: Tartronate semialdehyde reductase | 2-Hydroxy-3-oxopropanoate + H+ + NADH <-> (R)-Glycerate + NAD+ | cytosol | 1.1.1.60 | - | -
HPYRRx: Hydroxypyruvate reductase (NADH) | H+ + Hydroxypyruvate + NADH -> (R)-Glycerate + NAD+ | cytosol | 1.1.1.26, 1.1.1.29, 1.1.1.81 | k141_14_142 or k141_45_32 or k141_4_35 or k141_82_361 | -
HPYRRy: Hydroxypyruvate reductase (NADPH) | H+ + Hydroxypyruvate + NADPH -> (R)-Glycerate + NADP+ | cytosol | 1.1.1.79, 1.1.1.81 | k141_45_32 or k141_4_35 | -
INOSR: Ketoinositol reductase | 2-Inosose + H+ + NADPH -> Myo-Inositol + NADP+ | cytosol | - | k141_76_95 or k141_77_322 | -
LACZ: B-galactosidase | H2O + Lactose -> D-Galactose + D-Glucose | cytosol | 3.2.1.108, 3.2.1.23 | k141_72_70 or k141_82_233 | -
LACZpp: B-galactosidase | H2O + Lactose -> D-Galactose + D-Glucose | periplasm | 3.2.1.108, 3.2.1.23 | k141_38_86 or k141_72_69 | -
LYXI: Lyxose isomerase | L-Lyxose -> L-Xylulose | cytosol | 5.3.1.- | k141_82_611 | -
XYLK2: L-xylulokinase | ATP + L-Xylulose -> ADP + H+ + L-Xylulose 5-phosphate | cytosol | 2.7.1.53 | k141_82_96 | -
X5PL3E: L-xylulose 5-phosphate 3-epimerase | L-Xylulose 5-phosphate -> L-Ribulose 5-phosphate | cytosol | 5.-.-.-, 5.1.3.22 | - | -
RBP4E: L-ribulose-phosphate 4-epimerase | L-Ribulose 5-phosphate <-> D-Xylulose 5-phosphate | cytosol | 5.1.3.4 | k141_15_100 | -
MANAO: Mannonate oxidoreductase | D-Mannonate + NAD+ <-> D-Fructuronate + H+ + NADH | cytosol | 1.1.1.57 | - | -
GUI1: Glucuronate isomerase (D-glucuronate) | D-Glucuronate <-> D-Fructuronate | cytosol | 5.3.1.12 | k141_65_81 | -
METGLCUR: 1-O-Methyl-Beta-D-glucuronidase | H2O + 1-O-methyl-Beta-D-glucuronate -> D-Glucuronate + Methanol | cytosol | - | k141_72_131 | -
ALCD1: Alcohol dehydrogenase (methanol) | Methanol + NAD+ <-> Formaldehyde + H+ + NADH | cytosol | 1.1.1.244 | k141_23_29 | -
MNNH: D-mannonate hydrolyase | D-Mannonate -> 2-Dehydro-3-deoxy-D-gluconate + H2O | cytosol | 4.2.1.8 | k141_14_154 | -
DDGLK: 2-dehydro-3-deoxygluconokinase | 2-Dehydro-3-deoxy-D-gluconate + ATP -> 2-Dehydro-3-deoxy-D-gluconate 6-phosphate + ADP + H+ | cytosol | 2.7.1.178, 2.7.1.45 | k141_26_62 or k141_65_79 | -
OBTFL: 2-Oxobutanoate formate lyase | 2-Oxobutanoate + CoA -> Formate + Propanoyl-CoA | cytosol | 2.3.1.54 | k141_48_524 or k141_82_100 or (k141_48_523 and k141_48_524) or (k141_77_531 and k141_82_100) or (k141_82_100 and k141_82_101) | -
PFK_2: Phosphofructokinase | ATP + D-Tagatose 6-phosphate -> ADP + H+ + D-Tagatose 1,6-biphosphate | cytosol | 2.7.1.11, 2.7.1.144, 2.7.1.56 | k141_15_58 or k141_45_26 or k141_48_141 | -
PMANM: Phosphomannomutase | D-Mannose 1-phosphate <-> D-Mannose 6-phosphate | cytosol | 5.4.2.8 | k141_15_96 or k141_77_273 | -
MN6PP: Mannose 6-phosphate phosphatase | H2O + D-Mannose 6-phosphate -> D-Mannose + Phosphate | cytosol | - | k141_82_435 or k141_82_498 | -
HEX4: Hexokinase (D-mannose:ATP) | ATP + D-Mannose -> ADP + H+ + D-Mannose 6-phosphate | cytosol | 2.7.1.1, 2.7.1.7 | k141_39_10 or k141_82_550 | -
PPDOy: Propane-1,2-diol:NADP+ 1-oxidoreductase | H+ + D-Lactaldehyde + NADPH -> (R)-Propane-1,2-diol + NADP+ | cytosol | 1.1.1 | k141_23_62 or k141_73_29 | -
PPM: Phosphopentomutase | Alpha-D-Ribose 1-phosphate <-> Alpha-D-Ribose 5-phosphate | cytosol | 5.4.2.2, 5.4.2.7 | k141_15_96 or k141_77_273 | -
R5PP: Ribose 5-phosphate phosphatase | H2O + Alpha-D-Ribose 5-phosphate -> Phosphate + D-Ribose | cytosol | - | k141_82_435 | -
RBK: Ribokinase | ATP + D-Ribose -> ADP + H+ + Alpha-D-Ribose 5-phosphate | cytosol | 2.7.1.15 | k141_15_58 | -
R5PPpp: Ribose 5-phosphate phosphatase | H2O + Alpha-D-Ribose 5-phosphate -> Phosphate + D-Ribose | periplasm | - | k141_72_196 | -
RMI: L-rhamnose isomerase | L-Rhamnose <-> L-Rhamnulose | cytosol | 5.3.1.14 | k141_82_611 | -
RMK: Rhamnulokinase | ATP + L-Rhamnulose -> ADP + H+ + L-Rhamnulose 1-phosphate | cytosol | 2.7.1.5 | k141_82_612 | -
SUCR: Sucrose hydrolyzing enzyme | H2O + Sucrose -> D-Fructose + D-Glucose | cytosol | 2.4.1.10, 2.4.1.4, 2.4.1.9, 3.2.1.10, 3.2.1.20, 3.2.1.26, 3.2.1.48 | k141_48_542 or k141_82_177 | -
UDPG4E: UDPglucose 4-epimerase | UDPglucose <-> UDPgalactose | cytosol | 5.1.3.2 | k141_13_36 or k141_17_42 or k141_48_262 or k141_48_42 or k141_64_4 or k141_72_86 or k141_77_555 or k141_82_354 | -
VCOAD: Acyl-CoA dehydrogenase (pentanoyl-CoA) | FAD + Pentanoyl-CoA <-> FADH2 + Pent-2-enoyl-CoA | cytosol | - | k141_14_70 | -
XYLI1: Xylose isomerase | D-Xylose <-> D-Xylulose | cytosol | 5.3.1.5 | k141_82_97 | -
XYLK: Xylulokinase | ATP + D-Xylulose -> ADP + H+ + D-Xylulose 5-phosphate | cytosol | 2.7.1.17 | k141_82_96 | -
GLYCTO3: Glycolate oxidase | Glycolate + Menaquinone 8 -> Glyoxylate + Menaquinol 8 | cytosol | - | - | -
GGGABADr: Gamma-glutamyl-gamma aminobutyric acid dehydrogenase | Gamma-glutamyl-gamma-butyraldehyde + H2O + NADP+ <-> Gamma-glutamyl-gamma aminobutyric acid + 2 H+ + NADPH | cytosol | 1.2.1.- | - | -
GGGABAH: Gamma-glutamyl-gamma-aminobutyric acid hydrolase | Gamma-glutamyl-gamma aminobutyric acid + H2O -> 4-Aminobutanoate + L-Glutamate | cytosol | 3.5.1.94 | k141_48_326 or k141_48_327 | -
GGPTRCS: Gamma glutamyl putrescine synthase | ATP + L-Glutamate + Putrescine -> ADP + Gamma-glutamyl-putrescine + H+ + Phosphate | cytosol | 6.3.1.11 | - | -
GGPTRCO: Gamma glutamyl putrescine oxidase | Gamma-glutamyl-putrescine + H2O + O2 -> Gamma-glutamyl-gamma-butyraldehyde + Hydrogen peroxide + Ammonium | cytosol | - | - | -

Genes: k141_82_8, k141_4_35, k141_82_178, k141_48_245, k141_77_180, k141_17_98, k141_4_53, k141_32_23, k141_72_164, k141_23_29, k141_77_223, k141_77_184, k141_77_284, k141_32_67, k141_72_196, k141_82_157, k141_39_10, k141_15_100, k141_17_19, k141_77_533, k141_65_15, k141_77_534, k141_17_131, k141_26_121, k141_48_573, k141_82_586, k141_26_62, k141_65_79, k141_27_13, k141_82_335, k141_73_29, k141_82_490, k141_15_58, k141_4_23, k141_45_100, k141_82_435, k141_48_542, k141_48_541, k141_32_111, k141_48_311, k141_15_68, k141_14_84, k141_17_107, k141_48_335, k141_72_107, k141_82_498, k141_48_326, k141_48_327, k141_84_18, k141_65_81, k141_82_550, k141_23_38, k141_4_54, k141_15_42, k141_14_142, k141_45_32, k141_82_361, k141_76_95, k141_77_322, k141_72_70, k141_82_233, k141_38_86, k141_72_69, k141_82_611, k141_23_11, k141_48_251, k141_74_34, k141_14_70, k141_82_380, k141_72_131, k141_82_378, k141_82_177, k141_77_366, k141_32_93, k141_32_92, k141_77_138, k141_77_137, k141_14_154, k141_48_524, k141_82_100, k141_48_523, k141_77_531, k141_82_101, k141_77_17, k141_82_496, k141_45_26, k141_48_141, k141_15_96, k141_32_114, k141_76_81, k141_77_273, k141_48_545, k141_23_62, k141_23_20, k141_48_546, k141_82_612, k141_82_609, k141_77_451, k141_55_3, k141_13_36, k141_17_42, k141_48_262, k141_48_42, k141_64_4, k141_72_86, k141_77_555, k141_82_354, k141_82_97, k141_82_96